Propanoate metabolism in Bifidobacterium subtile
Subsystem of 77635.0 (lanl/friendlyNets), a genome-scale metabolic model of Bifidobacterium subtile. It holds 3 reactions and 5 genes.
The model file names no subsystems; reactions are grouped by the subsystem or pathway that their identifiers have in BiGG, VMH, KEGG or MetaCyc, so a group may be only a fragment of its pathway.

1. propanoyl-CoA:formate C-propanoyltransferase (rxn04794_c0), EC 2.3.1.-, 2.3.1.54
   CoA + 2-Oxobutyrate <-> Formate + Propionyl-CoA  (cytosol)
   Genes: QOL35755.1 or QOL36542.1

2. propanoyl-CoA:phosphate propanoyltransferase (rxn00670_c0), EC 2.3.1.-, 2.3.1.222, 2.3.1.8
   Phosphate + Propionyl-CoA <-> Propionyl phosphate + CoA  (cytosol)
   Genes: QOL35599.1

3. Propane-1,3-diol:NAD+ 1-oxidoreductase (rxn01710_c0), EC 1.1.1.1, 1.1.1.202
   Propanal + NADH + H+ <-> Optal + NAD  (cytosol)
   Genes: QOL37184.1 or QOL36648.1